De Novo Triacylglycerol Biosynthesis TG(22:2(13Z,16Z)/18:3(9Z,12Z,15Z)/20:4(8Z,11Z,14Z,17Z)) (SMP0025170, PW026045)

Organism: Homo sapiens
Category: Metabolic

Reactions and transport:
1. NADH + Dihydroxyacetone phosphate + Hydrogen Ion => NAD + Glycerol 3-phosphate; enzyme: Glycerol-3-phosphate dehydrogenase [NAD(+)], cytoplasmic (GPD1)
2. Docosadienoyl-CoA + Glycerol 3-phosphate => Coenzyme A + LPA(22:2(13Z,16Z)/0:0); enzyme: Glycerol-3-phosphate acyltransferase 1, mitochondrial (GPAM)
3. alpha-Linolenoyl-CoA + LPA(22:2(13Z,16Z)/0:0) => Coenzyme A + PA(22:2(13Z,16Z)/18:3(9Z,12Z,15Z)); enzyme: 1-acyl-sn-glycerol-3-phosphate acyltransferase alpha (AGPAT1)
4. Water + PA(22:2(13Z,16Z)/18:3(9Z,12Z,15Z)) => DG(22:2(13Z,16Z)/18:3(9Z,12Z,15Z)/0:0) + Phosphate; enzyme: Phosphatidate phosphatase LPIN1 (LPIN1)
5. DG(22:2(13Z,16Z)/18:3(9Z,12Z,15Z)/0:0) + Eicosatetraenoyl-CoA => Coenzyme A + TG(22:2(13Z,16Z)/18:3(9Z,12Z,15Z)/20:4(8Z,11Z,14Z,17Z)); enzyme: Diacylglycerol O-acyltransferase 1 (DGAT1)

Linked pathways:
Glycolysis via Dihydroxyacetone phosphate

Proteins:
Glycerol-3-phosphate acyltransferase 1, mitochondrial (GPAM, Q9HCL2); Glycerol-3-phosphate dehydrogenase [NAD(+)], cytoplasmic (GPD1, P21695); 1-acyl-sn-glycerol-3-phosphate acyltransferase alpha (AGPAT1, Q99943); Diacylglycerol O-acyltransferase 1 (DGAT1, O75907); Phosphatidate phosphatase LPIN1 (LPIN1, Q14693)

Metabolites:
Coenzyme A; DG(22:2(13Z,16Z)/18:3(9Z,12Z,15Z)/0:0); Dihydroxyacetone phosphate; Docosadienoyl-CoA; Eicosatetraenoyl-CoA; Glycerol 3-phosphate; Hydrogen Ion; LPA(22:2(13Z,16Z)/0:0); NAD; NADH; PA(22:2(13Z,16Z)/18:3(9Z,12Z,15Z)); Phosphate; TG(22:2(13Z,16Z)/18:3(9Z,12Z,15Z)/20:4(8Z,11Z,14Z,17Z)); Water; alpha-Linolenoyl-CoA

Summary:
A triglyceride (TG, triacylglycerol, TAG, or triacylglyceride) is an ester derived from glycerol and three fatty acids. Triglycerides are the main constituents of body fat in humans and other animals, as well as vegetable fat. They are also present in the blood to enable the bidirectional transference of adipose fat and blood glucose from the liver, and are a major component of human skin oils. (Wikipedia) De novo biosynthesis of triglycerides is also known as the phosphatidic acid pathway, and it is mainly associated with the liver and adipose tissue. All membrane-localized enzymes are coloured dark green in the image. First, dihydroxyacetone phosphate (or glycerone phosphate) from glycolysis is used by the cytosolic enzyme glycerol-3-phosphate dehydrogenase [NAD(+)] to synthesize sn-glycerol 3-phosphate. Second, the mitochondrial outer membrane enzyme glycerol-3-phosphate acyltransferase esterifies an acyl-group to the sn-1 position of sn-glycerol 3-phosphate to form 1-acyl-sn-glycerol 3-phosphate (lysophosphatidic acid or LPA). The next three steps are localized to the endoplasmic reticulum membrane. The enzyme 1-acyl-sn-glycerol-3-phosphate acyltransferase converts LPA into phosphatidic acid (1,2-diacyl-sn-glycerol 3-phosphate) by esterifying an acyl-group to the sn-2 position of the glycerol backbone. Next, magnesium-dependent phosphatidate phosphatase catalyzes the conversion of phosphatidic acid into diacylglycerol. Last, the enzyme diacylglycerol O-acyltransferase synthesizes triacylglycerol from diacylglycerol and a fatty acyl-CoA.

References:
PMID 18238778, PMID 21873652, PMID 16214399, PMID 8944226, PMID 24549054, PMID 7772607, PMID 14702039, PMID 17974005